Histidine metabolism in Synechocystis sp. PCC 6803 substr. PCC-P
Subsystem of Path2Models BMID000000142647, a genome-scale metabolic model of Synechocystis sp. PCC 6803 substr. PCC-P. It holds 12 reactions and 23 genes.
The model assigns no subsystems; reactions are grouped by the KEGG pathway of their KEGG reaction, so a group may be only a fragment of its pathway. Arrows are two-way because the pipeline did not curate directions.

1. N-Methylhistamine:oxygen oxidoreductase (deaminating) (copper-containing), EC 1.4.3.4
   H2O + N(tele)-methylhistaminium + dioxygen ⇌ NH4(+) + hydrogen peroxide + 1-methylimidazole-4-acetaldehyde  (intracellular)
   Genes: SYNPCCP_2175

2. 1-(5-phospho-D-ribosyl)-ATP:diphosphate phospho-alpha-D-ribosyl-transferase, EC 2.4.2.17
   ATP + 5-phosphoribosyl diphosphate ⇌ diphosphate(3-) + 1-(5-phospho-D-ribosyl)-ATP  (intracellular)
   Genes: SYNPCCP_2890 or SYNPCCP_2994 or MetaCyc_GJOT_3051_MONOMER or MetaCyc_GJOT_2940_MONOMER

3. Phosphoribosyl-ATP pyrophosphohydrolase, EC 3.6.1.31
   H(+) + diphosphate(3-) + 1-(5-phosphoribosyl)-5'-AMP ⇌ 1-(5-phospho-D-ribosyl)-ATP + H2O  (intracellular)
   Genes: SYNPCCP_3167 or MetaCyc_GJOT_3226_MONOMER

4. 5-Amino-2-oxopentanoate:2-oxoglutarate aminotransferase, EC 2.6.1.9
   3-(imidazol-4-yl)-2-oxopropyl phosphate(2-) + L-glutamate ⇌ L-histidinol phosphate(1-) + 2-oxoglutarate  (intracellular)
   Genes: SYNPCCP_1284 or MetaCyc_GJOT_1301_MONOMER

5. L-Histidinol-phosphate phosphohydrolase, EC 3.1.3.15
   L-histidinol(1+) + phosphate ⇌ L-histidinol phosphate(1-) + H2O  (intracellular)
   Genes: MetaCyc_GJOT_1300_MONOMER

6. D-erythro-1-(Imidazol-4-yl)glycerol 3-phosphate hydro-lyase, EC 4.2.1.19
   3-(imidazol-4-yl)-2-oxopropyl phosphate(2-) + H2O ⇌ D-erythro-1-(imidazol-4-yl)glycerol 3-phosphate(2-)  (intracellular)
   Genes: SYNPCCP_2607 or MetaCyc_GJOT_2654_MONOMER

7. R04558, EC 2.4.2.-, 4.1.3.-
   H(+) + D-erythro-1-(imidazol-4-yl)glycerol 3-phosphate(2-) + 5-amino-1-(5-phospho-D-ribosyl)imidazole-4-carboxamide(2-) + L-glutamate ⇌ 5-[(5-phospho-1-deoxy-D-ribulos-1-ylimino)methylamino]-1-(5-phospho-D-ribosyl)imidazole-4-carboxamide + L-glutamine zwitterion  (intracellular)
   Genes: SYNPCCP_1616 or SYNPCCP_2594 or MetaCyc_GJOT_1637_MONOMER or MetaCyc_GJOT_2641_MONOMER

8. N-(5'-Phospho-D-ribosylformimino)-5-amino-1- (5''-phospho-D-ribosyl)-4-imidazolecarboxamide ketol-isomerase, EC 5.3.1.16
   1-(5-phospho-D-ribosyl)-5-[(5-phospho-D-ribosylamino)methylideneamino]imidazole-4-carboxamide(4-) ⇌ 5-[(5-phospho-1-deoxy-D-ribulos-1-ylimino)methylamino]-1-(5-phospho-D-ribosyl)imidazole-4-carboxamide  (intracellular)
   Genes: SYNPCCP_2962 or MetaCyc_GJOT_3013_MONOMER

9. 1-(5-phospho-D-ribosyl)-AMP 1,6-hydrolase, EC 3.5.4.19
   1-(5-phospho-D-ribosyl)-5-[(5-phospho-D-ribosylamino)methylideneamino]imidazole-4-carboxamide(4-) ⇌ 1-(5-phosphoribosyl)-5'-AMP + H2O  (intracellular)
   Genes: SYNPCCP_3167 or MetaCyc_GJOT_3226_MONOMER

10. N-Formyl-L-aspartate amidohydrolase, EC 3.5.1.15, 3.5.1.8
   H2O + N-formyl-L-aspartate(2-) ⇌ formate + L-aspartate(1-)  (intracellular)
   Genes: SYNPCCP_0662

11. L-histidinal:NAD+ oxidoreductase, EC 1.1.1.23
   H2O + L-histidinal + NAD(+) ⇌ 2 H(+) + NADH(2-) + L-histidine zwitterion  (intracellular)
   Genes: SYNPCCP_0387 or SYNPCCP_0504 or MetaCyc_GJOT_392_MONOMER or MetaCyc_GJOT_510_MONOMER

12. L-Histidinol:NAD+ oxidoreductase, EC 1.1.1.23
   H(+) + NADH(2-) + L-histidinal ⇌ L-histidinol(1+) + NAD(+)  (intracellular)
   Genes: SYNPCCP_0387 or SYNPCCP_0504 or MetaCyc_GJOT_392_MONOMER or MetaCyc_GJOT_510_MONOMER